AGORA2 Campylobacter coli 80352: Beta-alanine metabolism
Organism: Campylobacter coli 80352
7 reactions and 12 genes.

1. 2,2-iminodipropanoate:NAD+ oxidoreductase (L-alanine-forming)
   Alanopine + H2O + NAD+ <-> L-alanine + H+ + NADH + Pyruvate  (cytosol)
   Genes: WP_002777362.1

2. 2,3-diaminopropanoate ammonia-lyase
   2,3-diaminopropionate + H2O <-> 2 Ammonium + Pyruvate  (cytosol)
   Genes: WP_002800701.1

3. Aminobutyraldehyde Dehydrogenase, EC 1.2.1.-, 1.2.1.19, 1.2.1.3
   4-Aminobutanal + H2O + NAD+ -> 4-Aminobutanoate + 2 H+ + NADH  (cytosol)
   Genes: aldA or (CCO14_RS05930 or WP_002783302.1) or CCO14_RS03625

4. 4-Aminobutyraldehyde:nad[c]+ oxidoreductase, EC 1.2.1.3
   4-Aminobutanal + H2O + NADP+ <-> 4-Aminobutanoate + 2 H+ + NADPH  (cytosol)
   Genes: aldA

5. Aspartate 1-Decarboxylase, EC 4.1.1.11, 4.1.1.15
   L-aspartate + H+ -> beta-alanine + CO2  (cytosol)
   Genes: (CCO14_RS06580 or panD) or (speA or CCO14_RS07245)

6. beta-Alanyl-CoA cmmonia-lyase
   beta-Alanyl-CoA <-> H+ + Ammonium + acryloyl-CoA(4-)  (cytosol)
   Genes: argH or CCO14_RS08405

7. Beta-Aminopropion Aldehyde:NAD+ Oxidoreductase
   beta-Aminopropion aldehyde + H2O + NAD+ -> beta-alanine + 2 H+ + NADH  (cytosol)
   Genes: aldA or CCO14_RS03625